Sulfur metabolism in Acinetobacter baumannii 6013113
Subsystem of AGORA2 Acinetobacter baumannii 6013113, a genome-scale metabolic model of Acinetobacter baumannii 6013113, version 2.01. It holds 7 reactions and 11 genes.

1. Sulfate adenyltransferase, EC 2.7.7.4
   ATP + GTP + Water + sulfate => 5-adenylyl sulfate(2-) + GDP + hydrogenphosphate + Diphosphate  (cytosol)
   Genes: Acinetobacter_baumannii_6013113__.RAST.CDS.3046 and Acinetobacter_baumannii_6013113__.RAST.CDS.3047

2. AMP,sulfite:(FAD) oxidoreductase, EC 1.8.99.2
   AMP + Flavin adenine dinucleotide oxidized + 2 proton + Sulfite <=> 5-adenylyl sulfate(2-) + Flavin adenine dinucleotide reduced  (cytosol)
   Genes: Acinetobacter_baumannii_6013113__.RAST.CDS.356 and Acinetobacter_baumannii_6013113__.RAST.CDS.357

3. sulfite reductase (NADPH2), EC 1.8.2.2
   3 Water + Hydrogen sulfide + 3 Nicotinamide adenine dinucleotide phosphate <=> 5 proton + 3 Nicotinamide adenine dinucleotide phosphate - reduced + Sulfite  (cytosol)
   Genes: Acinetobacter_baumannii_6013113__.RAST.CDS.2803 and unknown gene

4. Taurine dioxygenase, EC 1.14.11.17
   2-Oxoglutarate + O2 + Taurine => Aminoacetaldehyde + Carbon dioxide + proton + Sulfite + Succinate  (cytosol)
   Genes: Acinetobacter_baumannii_6013113__.RAST.CDS.1093

5. FMN-dependent monooxygenase taurine
   Reduced FMN + O2 + Taurine => Aminoacetaldehyde + FMN + Water + proton + Sulfite  (cytosol)
   Genes: Acinetobacter_baumannii_6013113__.RAST.CDS.738

6. AMP,sulfite:thioredoxin-disulfide oxidoreductase(adenosine-5-phosphosulfate-forming), EC 1.8.4.10
   Water + Phosphoadenosine phosphosulfate + Reduced thioredoxin => AMP + 2 proton + hydrogenphosphate + Sulfite + Oxidized thioredoxin  (cytosol)
   Genes: Acinetobacter_baumannii_6013113__.RAST.CDS.2876 and Acinetobacter_baumannii_6013113__.RAST.CDS.2876

7. Thioredoxin reductase (EC 1.8.1.9)
   proton + Nicotinamide adenine dinucleotide phosphate - reduced + Oxidized thioredoxin <=> Nicotinamide adenine dinucleotide phosphate + Reduced thioredoxin  (cytosol)
   Genes: Acinetobacter_baumannii_6013113__.RAST.CDS.1018 or Acinetobacter_baumannii_6013113__.RAST.CDS.1017 or Acinetobacter_baumannii_6013113__.RAST.CDS.3295